A KEGG organism pathway
Organism: Aureimonas sp. AU20 (Prokaryotes > Bacteria > Alphaproteobacteria > Aureimonas)
Derived from the reference map by orthology, which does not show that the pathway is active here.

Reaction sequence 1
(1) Pyruvate => (S)-2-Acetolactate. (S)-2-Acetolactate + CO2 <=> 2 Pyruvate (R00226, EC 2.2.1.6). Catalysed by acetolactate synthase I/II/III large subunit: M673_14260; acetolactate synthase I/III small subunit: M673_14255.
(2) (S)-2-Acetolactate <=> 3-Hydroxy-3-methyl-2-oxobutanoic acid (R05071, EC 1.1.1.86). Catalysed by ketol-acid reductoisomerase: M673_14230.
(3) 3-Hydroxy-3-methyl-2-oxobutanoic acid => (R)-2,3-Dihydroxy-3-methylbutanoate. (R)-2,3-Dihydroxy-3-methylbutanoate + NADP+ <=> 3-Hydroxy-3-methyl-2-oxobutanoic acid + NADPH + H+ (R04440, EC 1.1.1.86). Catalysed by ketol-acid reductoisomerase: M673_14230.
- Alternative to steps 2-3: (S)-2-Acetolactate => (R)-2,3-Dihydroxy-3-methylbutanoate. (R)-2,3-Dihydroxy-3-methylbutanoate + NADP+ <=> (S)-2-Acetolactate + NADPH + H+ (R04439, EC 1.1.1.86). Catalysed by ketol-acid reductoisomerase: M673_14230.
(4) (R)-2,3-Dihydroxy-3-methylbutanoate => 3-Methyl-2-oxobutanoic acid. (R)-2,3-Dihydroxy-3-methylbutanoate <=> 3-Methyl-2-oxobutanoic acid + H2O (R04441, EC 4.2.1.9). Catalysed by dihydroxy-acid dehydratase: M673_01740.
(5) 3-Methyl-2-oxobutanoic acid <=> L-Valine. L-Valine + 2-Oxoglutarate <=> 3-Methyl-2-oxobutanoic acid + L-Glutamate (R01214, EC 2.6.1.42). Catalysed by branched-chain amino acid aminotransferase: M673_08055, M673_08540.
(6) New starting compound: 2-Oxobutanoate => (S)-2-Aceto-2-hydroxybutanoate. Pyruvate + 2-Oxobutanoate <=> (S)-2-Aceto-2-hydroxybutanoate + CO2 (R08648, EC 2.2.1.6). Catalysed by acetolactate synthase I/II/III large subunit: M673_14260; acetolactate synthase I/III small subunit: M673_14255.
(7) (S)-2-Aceto-2-hydroxybutanoate <=> (R)-3-Hydroxy-3-methyl-2-oxopentanoate (R05069, EC 1.1.1.86). Catalysed by ketol-acid reductoisomerase: M673_14230.
(8) (R)-3-Hydroxy-3-methyl-2-oxopentanoate => (R)-2,3-Dihydroxy-3-methylpentanoate. (R)-2,3-Dihydroxy-3-methylpentanoate + NADP+ <=> (R)-3-Hydroxy-3-methyl-2-oxopentanoate + NADPH + H+ (R05068, EC 1.1.1.86). Catalysed by ketol-acid reductoisomerase: M673_14230.
(9) (R)-2,3-Dihydroxy-3-methylpentanoate => (S)-3-Methyl-2-oxopentanoic acid. (R)-2,3-Dihydroxy-3-methylpentanoate <=> (S)-3-Methyl-2-oxopentanoic acid + H2O (R05070, EC 4.2.1.9). Catalysed by dihydroxy-acid dehydratase: M673_01740.
(10) (S)-3-Methyl-2-oxopentanoic acid <=> L-Isoleucine. L-Isoleucine + 2-Oxoglutarate <=> (S)-3-Methyl-2-oxopentanoic acid + L-Glutamate (R02199, EC 2.6.1.42). Catalysed by branched-chain amino acid aminotransferase: M673_08055, M673_08540.

Reaction sequence 2
(1) Oxaloacetate + Acetyl-CoA => Citrate. Citrate + CoA <=> Acetyl-CoA + H2O + Oxaloacetate (R00351, EC 2.3.3.1). Catalysed by citrate synthase: gltA (M673_11180).
(2) Citrate => Isocitrate. Citrate <=> cis-Aconitate + H2O (R01325, EC 4.2.1.3). Catalysed by aconitate hydratase: M673_03070. Then: Isocitrate <=> cis-Aconitate + H2O (R01900, EC 4.2.1.3). Catalysed by aconitate hydratase: M673_03070. Alternatively: Citrate <=> Isocitrate (R01324, EC 4.2.1.3). Catalysed by aconitate hydratase: M673_03070.
(3) Isocitrate => 2-Oxoglutarate. Isocitrate + NADP+ <=> Oxalosuccinate + NADPH + H+ (R01899, EC 1.1.1.42). Catalysed by isocitrate dehydrogenase: M673_10425. Then: Oxalosuccinate <=> 2-Oxoglutarate + CO2 (R00268, EC 1.1.1.42). Catalysed by isocitrate dehydrogenase: M673_10425. Alternatively: Isocitrate + NADP+ <=> 2-Oxoglutarate + CO2 + NADPH + H+ (R00267, EC 1.1.1.42). Catalysed by isocitrate dehydrogenase: M673_10425.

Reaction sequence 3
(1) L-Glutamate => N-Acetyl-L-glutamate. Acetyl-CoA + L-Glutamate <=> CoA + N-Acetyl-L-glutamate (R00259, EC 2.3.1.1). Catalysed by glutamate N-acetyltransferase / amino-acid N-acetyltransferase: M673_16555.
(2) N-Acetyl-L-glutamate => N-Acetyl-L-glutamate 5-phosphate. ATP + N-Acetyl-L-glutamate <=> ADP + N-Acetyl-L-glutamate 5-phosphate (R02649, EC 2.7.2.8). Catalysed by acetylglutamate kinase: M673_04720.
(3) N-Acetyl-L-glutamate 5-phosphate => N-Acetyl-L-glutamate 5-semialdehyde. N-Acetyl-L-glutamate 5-semialdehyde + Orthophosphate + NADP+ <=> N-Acetyl-L-glutamate 5-phosphate + NADPH + H+ (R03443, EC 1.2.1.38). Catalysed by N-acetyl-gamma-glutamyl-phosphate reductase: M673_13905.
(4) N-Acetyl-L-glutamate 5-semialdehyde => N-Acetylornithine. N-Acetylornithine + 2-Oxoglutarate <=> N-Acetyl-L-glutamate 5-semialdehyde + L-Glutamate (R02283, EC 2.6.1.11). Catalysed by acetylornithine/N-succinyldiaminopimelate aminotransferase: M673_15925.
(5) N-Acetylornithine => L-Ornithine. N-Acetylornithine + H2O <=> Acetate + L-Ornithine (R00669, EC 3.5.1.16). Catalysed by acetylornithine deacetylase: M673_07970. Alternatively: N-Acetylornithine + L-Glutamate <=> L-Ornithine + N-Acetyl-L-glutamate (R02282, EC 2.3.1.35). Catalysed by glutamate N-acetyltransferase / amino-acid N-acetyltransferase: M673_16555.

Reaction sequence 4
(1) 3-Methyl-2-oxobutanoic acid + Acetyl-CoA => alpha-Isopropylmalate. alpha-Isopropylmalate + CoA <=> Acetyl-CoA + 3-Methyl-2-oxobutanoic acid + H2O (R01213, EC 2.3.3.13). Catalysed by 2-isopropylmalate synthase: M673_08325.
(2) alpha-Isopropylmalate => (2R,3S)-3-Isopropylmalate. alpha-Isopropylmalate <=> 2-Isopropylmaleate + H2O (R03968, EC 4.2.1.33). Catalysed by 3-isopropylmalate/(R)-2-methylmalate dehydratase large subunit: M673_01450; 3-isopropylmalate/(R)-2-methylmalate dehydratase small subunit: M673_02550. Then: (2R,3S)-3-Isopropylmalate <=> 2-Isopropylmaleate + H2O (R04001, EC 4.2.1.33). Catalysed by 3-isopropylmalate/(R)-2-methylmalate dehydratase large subunit: M673_01450; 3-isopropylmalate/(R)-2-methylmalate dehydratase small subunit: M673_02550.
(3) (2R,3S)-3-Isopropylmalate => 4-Methyl-2-oxopentanoate. (2R,3S)-3-Isopropylmalate + NAD+ <=> (2S)-2-Isopropyl-3-oxosuccinate + NADH + H+ (R04426, EC 1.1.1.85). Catalysed by 3-isopropylmalate dehydrogenase: M673_02535. Then: 4-Methyl-2-oxopentanoate + CO2 <=> (2S)-2-Isopropyl-3-oxosuccinate (R01652). Non-enzymatic.

Reaction sequence 5 (genes listed for only part of it)
(1) Pyruvate => (R)-2-Methylmalate. Reaction R07399. No gene is listed for this step.
(2) (R)-2-Methylmalate => 2-Methylmaleate. (R)-2-Methylmalate <=> 2-Methylmaleate + H2O (R03896, EC 4.2.1.35). Catalysed by 3-isopropylmalate/(R)-2-methylmalate dehydratase large subunit: M673_01450; 3-isopropylmalate/(R)-2-methylmalate dehydratase small subunit: M673_02550.
(3) 2-Methylmaleate => D-erythro-3-Methylmalate. 2-Methylmaleate + H2O <=> D-erythro-3-Methylmalate (R03898, EC 4.2.1.35). Catalysed by 3-isopropylmalate/(R)-2-methylmalate dehydratase large subunit: M673_01450; 3-isopropylmalate/(R)-2-methylmalate dehydratase small subunit: M673_02550.
(4) D-erythro-3-Methylmalate => 2-Oxobutanoate. 2-Oxobutanoate + CO2 + NADH + H+ <=> D-erythro-3-Methylmalate + NAD+ (R00994, EC 1.1.1.85). Catalysed by 3-isopropylmalate dehydrogenase: M673_02535.

Further reactions
- L-Aspartate => 4-Phospho-L-aspartate. ATP + L-Aspartate <=> ADP + 4-Phospho-L-aspartate (R00480, EC 2.7.2.4). Catalysed by aspartate kinase: M673_16480.
- 4-Phospho-L-aspartate => L-Aspartate 4-semialdehyde. L-Aspartate 4-semialdehyde + Orthophosphate + NADP+ <=> 4-Phospho-L-aspartate + NADPH + H+ (R02291, EC 1.2.1.11). Catalysed by aspartate-semialdehyde dehydrogenase: M673_02515.
- Links 2-Oxoglutarate + L-Phenylalanine and L-Glutamate + Phenylpyruvate. L-Phenylalanine + 2-Oxoglutarate <=> Phenylpyruvate + L-Glutamate (R00694, EC 2.6.1.1). Catalysed by aspartate aminotransferase: M673_08645, M673_20455.
- Links 2-Oxoglutarate + L-Tyrosine and L-Glutamate + 3-(4-Hydroxyphenyl)pyruvate. L-Tyrosine + 2-Oxoglutarate <=> 3-(4-Hydroxyphenyl)pyruvate + L-Glutamate (R00734, EC 2.6.1.1). Catalysed by aspartate aminotransferase: M673_08645, M673_20455.
- 2-Oxoglutarate => Succinyl-CoA. 2-Oxoglutarate + CoA + NAD+ <=> Succinyl-CoA + CO2 + NADH + H+ (R08549, EC 1.2.1.105). Catalysed by 2-oxoglutarate dehydrogenase E1 component: sucA (M673_02455); dihydrolipoyl dehydrogenase: M673_02475, M673_11275; 2-oxoglutarate dehydrogenase E2 component (dihydrolipoamide succinyltransferase): M673_02460.
- 2-Oxoadipate => Glutaryl-CoA. 2-Oxoadipate + CoA + NAD+ <=> Glutaryl-CoA + CO2 + NADH + H+ (R01933, EC 1.2.1.-). Catalysed by dihydrolipoyl dehydrogenase: M673_02475, M673_11275; 2-oxoglutarate dehydrogenase E2 component (dihydrolipoamide succinyltransferase): M673_02460.
- Pyruvate => Acetyl-CoA. Pyruvate + CoA + NAD+ <=> Acetyl-CoA + CO2 + NADH + H+ (R00209, EC 1.2.1.104). Catalysed by pyruvate dehydrogenase E1 component subunit alpha: M673_11255; pyruvate dehydrogenase E1 component subunit beta: M673_11260; dihydrolipoyl dehydrogenase: M673_02475, M673_11275; pyruvate dehydrogenase E2 component (dihydrolipoyllysine-residue acetyltransferase): M673_11265.
- 3-Methyl-2-oxobutanoic acid => 2-Methylpropanoyl-CoA. 3-Methyl-2-oxobutanoic acid + CoA + NAD+ <=> 2-Methylpropanoyl-CoA + CO2 + NADH + H+ (R01210, EC 1.2.1.25). Catalysed by dihydrolipoyl dehydrogenase: M673_02475, M673_11275.
- 2-Oxobutanoate <=> (S)-2-Aminobutanoate. (S)-2-Aminobutanoate + 2-Oxoglutarate <=> 2-Oxobutanoate + L-Glutamate (R10991, EC 2.6.1.42). Catalysed by branched-chain amino acid aminotransferase: M673_08055, M673_08540.
- (S)-3-Methyl-2-oxopentanoic acid => (S)-2-Methylbutanoyl-CoA. (S)-3-Methyl-2-oxopentanoic acid + CoA + NAD+ <=> (S)-2-Methylbutanoyl-CoA + CO2 + NADH + H+ (R03171, EC 1.2.1.25). Catalysed by dihydrolipoyl dehydrogenase: M673_02475, M673_11275.
- Oxaloacetate <=> L-Aspartate. L-Aspartate + 2-Oxoglutarate <=> Oxaloacetate + L-Glutamate (R00355, EC 2.6.1.1). Catalysed by aspartate aminotransferase: M673_08645, M673_20455.
- alpha-Isopropylmalate => (2R,3S)-3-Isopropylmalate. (2R,3S)-3-Isopropylmalate <=> alpha-Isopropylmalate (R10170, EC 4.2.1.33). Catalysed by 3-isopropylmalate/(R)-2-methylmalate dehydratase large subunit: M673_01450; 3-isopropylmalate/(R)-2-methylmalate dehydratase small subunit: M673_02550.
- (2R,3S)-3-Isopropylmalate => 4-Methyl-2-oxopentanoate. (2R,3S)-3-Isopropylmalate + NAD+ <=> 4-Methyl-2-oxopentanoate + CO2 + NADH + H+ (R10052, EC 1.1.1.85). Catalysed by 3-isopropylmalate dehydrogenase: M673_02535.
- 4-Methyl-2-oxopentanoate <=> L-Leucine. L-Leucine + 2-Oxoglutarate <=> 4-Methyl-2-oxopentanoate + L-Glutamate (R01090, EC 2.6.1.42). Catalysed by branched-chain amino acid aminotransferase: M673_08055, M673_08540.
- 4-Methyl-2-oxopentanoate => 3-Methylbutanoyl-CoA. 4-Methyl-2-oxopentanoate + CoA + NAD+ <=> 3-Methylbutanoyl-CoA + CO2 + NADH + H+ (R01651, EC 1.2.1.25). Catalysed by dihydrolipoyl dehydrogenase: M673_02475, M673_11275.
- 2-(2'-Methylthio)ethylmalic acid <=> 3-(2'-Methylthio)ethylmalic acid (R08620, EC 4.2.1.170). Catalysed by 3-isopropylmalate/(R)-2-methylmalate dehydratase large subunit: M673_01450.
- Links 2-Oxo-5-methylthiopentanoic acid and Homomethionine. 2-Oxo-5-methylthiopentanoic acid + L-Amino acid <=> Homomethionine + 2-Oxo acid (R08622, EC 2.6.1.-). Catalysed by branched-chain amino acid aminotransferase: M673_08055, M673_08540.
- 2-(3'-Methylthio)propylmalic acid <=> 3-(3'-Methylthio)propylmalic acid (R08624, EC 4.2.1.170). Catalysed by 3-isopropylmalate/(R)-2-methylmalate dehydratase large subunit: M673_01450.
- Links 2-Oxo-6-methylthiohexanoic acid and Dihomomethionine. 2-Oxo-6-methylthiohexanoic acid + L-Amino acid <=> Dihomomethionine + 2-Oxo acid (R08626, EC 2.6.1.-). Catalysed by branched-chain amino acid aminotransferase: M673_08055, M673_08540.
- 2-(4'-Methylthio)butylmalic acid <=> 3-(4'-Methylthio)butylmalic acid (R08628, EC 4.2.1.170). Catalysed by 3-isopropylmalate/(R)-2-methylmalate dehydratase large subunit: M673_01450.
- 2-(5'-Methylthio)pentylmalic acid <=> 3-(5'-Methylthio)pentylmalic acid (R08634, EC 4.2.1.170). Catalysed by 3-isopropylmalate/(R)-2-methylmalate dehydratase large subunit: M673_01450.
- 2-(6'-Methylthio)hexylmalic acid <=> 3-(6'-Methylthio)hexylmalic acid (R08641, EC 4.2.1.170). Catalysed by 3-isopropylmalate/(R)-2-methylmalate dehydratase large subunit: M673_01450.
- 2-(7'-Methylthio)heptylmalic acid <=> 3-(7'-Methylthio)heptylmalic acid (R08645, EC 4.2.1.170). Catalysed by 3-isopropylmalate/(R)-2-methylmalate dehydratase large subunit: M673_01450.

This pathway is 2-Oxocarboxylic acid metabolism - Aureimonas sp. AU20.
KEGG pathway aua01210
Class: Pathway map

2-Oxocarboxylic acids, also called 2-oxo acids and alpha-keto acids, are the most elementary set of metabolites that includes pyruvate (2-oxopropanoate), 2-oxobutanoate, oxaloacetate (2-oxosuccinate) and 2-oxoglutarate. This diagram illustrates the architecture of chain extension and modification reaction modules for 2-oxocarboxylic acids. The chain extension module RM001 is a tricarboxylic pathway where acetyl-CoA derived carbon is used to extend the chain length by one. The chain modification modules RM002 (including RM032) and RM033, together with a reductive amination step (RC00006 or RC00036), generate basic and branched-chain amino acids, respectively. The modification module RM030 is used in the biosynthesis of glucosinolates, a class of plant secondary metabolites, for conversion to oxime followed by addition of thio-glucose moiety. Furthermore, the chain extension from 2-oxoadipate to 2-oxosuberate is followed by coenzyme B biosynthesis in methonogenic archaea.

Modules complete in this genome
- Valine/isoleucine biosynthesis, pyruvate => valine / 2-oxobutanoate => isoleucine (M00019)
- Ornithine biosynthesis, glutamate => ornithine (M00028)
- Citrate cycle, first carbon oxidation, oxaloacetate => 2-oxoglutarate (M00010)
- Citrate cycle, second carbon oxidation, 2-oxoglutarate => oxaloacetate (M00011)
- Leucine biosynthesis, 2-oxoisovalerate => 2-oxoisocaproate (M00432)
- Pyruvate oxidation, pyruvate => acetyl-CoA (M00307)
